AGORA2 Cutibacterium acnes PRP 38: Purine synthesis
Organism: Cutibacterium acnes PRP 38
11 reactions and 10 genes.

reaction | equation | compartment | EC | gene rule | PMID
ADSL1r: adenylsuccinate lyase | N6-(1,2-Dicarboxyethyl)-AMP ⇌ AMP + Fumarate | cytosol | 4.3.2.2 | - | -
ADSL2r: adenylosuccinate lyase | (S)-2-[5-Amino-1-(5-phospho-D-ribosyl)imidazole-4-carboxamido]succinate ⇌ 5-Amino-1-(5-Phospho-D-ribosyl)imidazole-4-carboxamide + Fumarate | cytosol | 4.3.2.2 | - | -
AICART: Phosphoribosylaminoimidazolecarboxamide Formyltransferase | 10-Formyltetrahydrofolate + 5-Amino-1-(5-Phospho-D-ribosyl)imidazole-4-carboxamide ⇌ 5-Formamido-1-(5-phospho-D-ribosyl)imidazole-4-carboxamide + 5,6,7,8-Tetrahydrofolate | cytosol | 2.1.2.3 | 1136877.3.87_12.peg | -
IMPC: IMP Cyclohydrolase | Water + IMP ⇌ 5-Formamido-1-(5-phospho-D-ribosyl)imidazole-4-carboxamide | cytosol | 2.1.2.3, 3.5.4.10 | 1136877.3.87_12.peg | -
GLUPRT: Glutamine Phosphoribosyldiphosphate Amidotransferase | L-glutamine + Water + 5-Phospho-alpha-D-ribose 1-diphosphate → L-glutamate + Diphosphate + 5-Phospho-beta-D-ribosylamine | cytosol | 2.4.2.14 | 1136877.3.301.peg | -
PRAGS: phosphoribosylglycinamide synthetase | ATP + Glycine + 5-Phospho-beta-D-ribosylamine → ADP + N1-(5-Phospho-D-ribosyl)glycinamide + proton + hydrogenphosphate | cytosol | 6.3.4.13 | 1136877.3.339.peg | -
GARFTi: phosphoribosylglycinamide formyltransferase, irreversible | 10-Formyltetrahydrofolate + N1-(5-Phospho-D-ribosyl)glycinamide → N2-Formyl-N1-(5-phospho-D-ribosyl)glycinamide + proton + 5,6,7,8-Tetrahydrofolate | cytosol | 2.1.2.2 | 1136877.3.88_3.peg | -
PRFGS: Phosphoribosylformylglycinamidine Synthase | ATP + N2-Formyl-N1-(5-phospho-D-ribosyl)glycinamide + L-glutamine + Water → ADP + 2-(Formamido)-N1-(5-phospho-D-ribosyl)acetamidine + L-glutamate + proton + hydrogenphosphate | cytosol | 6.3.5.3 | 1136877.3.308_5.peg or 1136877.3.332_6.peg | -
PRAIS: phosphoribosylaminoimidazole synthase | ATP + 2-(Formamido)-N1-(5-phospho-D-ribosyl)acetamidine → ADP + 5-amino-1-(5-phospho-D-ribosyl)imidazole + 2 proton + hydrogenphosphate | cytosol | 6.3.3.1 | 1136877.3.300_8.peg | -
AIRC4: Phosphoribosylaminoimidazole carboxylase | 5-amino-1-(5-phospho-D-ribosyl)imidazole + ATP + Bicarbonate → 5-amino-1-(5-phospho-D-ribosyl)imidazole-4-carboxylate + ADP + proton + hydrogenphosphate | cytosol | 4.1.1.21 | 1136877.3.40_22.peg or 1136877.3.41_9.peg | -
PRASCSi: phosphoribosylaminoimidazolesuccinocarboxamide synthase | 5-amino-1-(5-phospho-D-ribosyl)imidazole-4-carboxylate + L-aspartate + ATP → (S)-2-[5-Amino-1-(5-phospho-D-ribosyl)imidazole-4-carboxamido]succinate + ADP + proton + hydrogenphosphate | cytosol | 6.3.2.6 | 1136877.3.333_10.peg | -